KBase model GCF_000020365.1: Pantothenate and CoA biosynthesis
Organism: Desulforapulum autotrophicum HRM2
11 reactions and 8 genes.
The model file names no subsystems; reactions are grouped by the subsystem or pathway that their identifiers have in BiGG, VMH, KEGG or MetaCyc, so a group may be only a fragment of its pathway.

1. ATP:pantothenate 4'-phosphotransferase, EC 2.7.1.33
   ATP + PAN <=> ADP + H+ + 4-phosphopantothenate  (cytosol)
   Genes: HRM2_RS02490

2. (R)-4'-Phosphopantothenate:L-cysteine ligase, EC 6.3.2.5
   CTP + L-Cysteine + 4-phosphopantothenate => PPi + CMP + 2 H+ + (R)-4'-Phosphopantothenoyl-L-cysteine  (cytosol)
   Genes: HRM2_RS13675

3. N-[(R)-4'-Phosphopantothenoyl]-L-cysteine carboxy-lyase, EC 4.1.1.36
   H+ + (R)-4'-Phosphopantothenoyl-L-cysteine => CO2 + Phosphopantetheine  (cytosol)
   Genes: HRM2_RS13675

4. ATP:pantetheine-4'-phosphate adenylyltransferase, EC 2.7.7.3
   ATP + Phosphopantetheine <=> PPi + Dephospho-CoA  (cytosol)
   Genes: HRM2_RS05500

5. ATP:dephospho-CoA 3'-phosphotransferase, EC 2.7.1.24
   ATP + Dephospho-CoA => ADP + CoA + H+  (cytosol)
   Genes: HRM2_RS15715

6. (R)-4'-Phosphopantothenate:L-cysteine ligase, EC 6.3.2.5, 6.3.2.51
   ATP + L-Cysteine + 4-phosphopantothenate => PPi + AMP + 2 H+ + (R)-4'-Phosphopantothenoyl-L-cysteine  (cytosol)
   Genes: HRM2_RS13675

7. (R)-Pantoate:NADP+ 2-oxidoreductase, EC 1.1.1.169
   NADP + Pantoate <=> NADPH + H+ + 2-Dehydropantoate  (cytosol)
   Genes: HRM2_RS10425

8. 5,10-Methylenetetrahydrofolate:3-methyl-2-oxobutanoate hydroxymethyltransferase, EC 2.1.2.11
   H2O + 3-Methyl-2-oxobutanoate + 5-10-Methylenetetrahydrofolate <=> Tetrahydrofolate + 2-Dehydropantoate  (cytosol)
   Genes: HRM2_RS01230

9. 2,3-Dihydroxy-3-methylbutanoate:NADP+ oxidoreductase (isomerizing), EC 1.1.1.86
   NADPH + H+ + ALCTT <=> NADP + 2,3-Dihydroxy-isovalerate  (cytosol)
   Genes: HRM2_RS10425

10. 2,3-Dihydroxy-3-methylbutanoate hydro-lyase, EC 4.2.1.9
   2,3-Dihydroxy-isovalerate => H2O + 3-Methyl-2-oxobutanoate  (cytosol)
   Genes: HRM2_RS00575 and HRM2_RS10395

11. CoA:apo-[acyl-carrier-protein] pantetheinephosphotransferase, EC 2.7.8.-, 2.7.8.7
   CoA + apo-ACP => Adenosine 3-5-bisphosphate + ACP  (cytosol)

Genes: HRM2_RS13675, HRM2_RS00575, HRM2_RS10395, HRM2_RS15715, HRM2_RS05500, HRM2_RS02490, HRM2_RS10425, HRM2_RS01230